Cardiolipin Biosynthesis CL(13:0/13:0/a-21:0/i-21:0) (SMP0303318)

Organism: Mus musculus
Category: Metabolite Pathway / Metabolic

Summary:
Cardiolipin (CL) is an important component of the inner mitochondrial membrane where it constitutes about 20% of the total lipid composition. It is essential for the optimal function of numerous enzymes that are involved in mitochondrial energy metabolism (Wikipedia). Cardiolipin biosynthesis occurs mainly in the mitochondria, but there also exists an alternative synthesis route for CDP-diacylglycerol that takes place in the endoplasmic reticulum. This second route may supplement this pathway. All membrane-localized enzymes are coloured dark green in the image. First, dihydroxyacetone phosphate (or glycerone phosphate) from glycolysis is used by the cytosolic enzyme glycerol-3-phosphate dehydrogenase [NAD(+)] to synthesize sn-glycerol 3-phosphate. Second, the mitochondrial outer membrane enzyme glycerol-3-phosphate acyltransferase esterifies an acyl-group to the sn-1 position of sn-glycerol 3-phosphate to form 1-acyl-sn-glycerol 3-phosphate (lysophosphatidic acid or LPA). Third, the enzyme 1-acyl-sn-glycerol-3-phosphate acyltransferase converts LPA into phosphatidic acid (PA or 1,2-diacyl-sn-glycerol 3-phosphate) by esterifying an acyl-group to the sn-2 position of the glycerol backbone. PA is then transferred to the inner mitochondrial membrane to continue cardiolipin synthesis. Fourth, magnesium-dependent phosphatidate cytidylyltransferase catalyzes the conversion of PA into CDP-diacylglycerol. Fifth, CDP-diacylglycerol--glycerol-3-phosphate 3-phosphatidyltransferase synthesizes phosphatidylglycerophosphate (PGP). Sixth, phosphatidylglycerophosphatase and protein-tyrosine phosphatase dephosphorylates PGP to form phosphatidylglycerol (PG). Last, cardiolipin synthase catalyzes the synthesis of cardiolipin by transferring a phosphatidyl group from a second CDP-diacylglycerol to PG. It requires a divalent metal cation cofactor.

Proteins:
Glycerol-3-phosphate dehydrogenase [NAD(+)], cytoplasmic (Gpd1, P13707); Glycerol-3-phosphate dehydrogenase [NAD(+)], cytoplasmic (Gpd1, Q5DTS5); 1-Acyl-sn-glycerol-3-phosphate acyltransferase epsilon (Agpat5, Q9D1E8); 1-acyl-sn-glycerol-3-phosphate acyltransferase epsilon (Agpat5, Q8CGN6); Phosphatidate cytidylyltransferase 2 (Cds2, Q99L43); Phosphatidate cytidylyltransferase 2 (Cds2, Q6NSU1); CDP-diacylglycerol--glycerol-3-phosphate 3-phosphatidyltransferase, mitochondrial (Pgs1, Q8BHF7); CDP-diacylglycerol--glycerol-3-phosphate 3-phosphatidyltransferase, mitochondrial (Pgs1, Q8R4R7); Phosphatidylglycerophosphatase and protein-tyrosine phosphatase 1 (Ptpmt1, Q66GT5); Phosphatidylglycerophosphatase and protein-tyrosine phosphatase 1 (Ptpmt1, Q9D622); Glycerol-3-phosphate acyltransferase; Cardiolipin synthase

Genes in the diagram:
Gpam, Crls1

Metabolites:
CDP-DG(a-21:0/i-21:0); Coenzyme A; Cytidine monophosphate; Cytidine triphosphate; Dihydroxyacetone phosphate; Glycerol 3-phosphate; Hydrogen Ion; NAD; NADH; PG(16:0/16:0); Phosphate; Pyrophosphate; Tridecanoyl-CoA; Water

Reactions among these elements:
1. Dihydroxyacetone phosphate + NADH => Glycerol 3-phosphate + NAD; enzyme: Glycerol-3-phosphate dehydrogenase [NAD(+)], cytoplasmic (Gpd1)

References:
PMID 3027100, PMID 3755721, PMID 3015943, PMID 1721057, PMID 16682971, PMID 16141072